Path2Models BMID000000141345: Peptidoglycan biosynthesis
Organism: Rickettsia rickettsii (strain Iowa)
13 reactions and 9 genes.
The model assigns no subsystems; reactions are grouped by the KEGG pathway of their KEGG reaction, so a group may be only a fragment of its pathway. Arrows are two-way because the pipeline did not curate directions.

1. UDP-N-acetylmuramoyl-L-alanyl-D-glutamyl-meso-2,6-diaminoheptanedioate:D-alanyl-D-alanine ligase(ADP-forming), EC 6.3.2.10, 6.3.2.15
   H(+) + UDP-N-acetylmuramoyl-L-alanyl-D-glutamyl-6-carboxy-L-lysyl-D-alanyl-D-alanine + ADP + phosphate <=> UDP-N-acetylmuramoyl-L-alanyl-D-gamma-glutamyl-meso-2,6-diaminoheptanedioate(4-) + ATP + D-alanyl-D-alanine  (intracellular)
   Genes: RrIowa_1082

2. D-alanine:D-alanine ligase (ADP-forming), EC 6.3.2.4
   H(+) + D-alanyl-D-alanine + ADP + phosphate <=> 2 D-alanine zwitterion + ATP  (intracellular)
   Genes: RrIowa_0403

3. UDP-N-acetylmuramoyl-L-alanyl-D-glutamyl-L-lysine:alanyl-D-alanine ligase (ADP-forming), EC 6.3.2.10
   H(+) + ADP + UDP-N-acetyl-alpha-D-muramoyl-L-alanyl-gamma-D-glutamyl-L-lysyl-D-alanyl-D-alanine + phosphate <=> ATP + D-alanyl-D-alanine + UDP-N-acetylmuramoyl-L-alanyl-D-gamma-glutamyl-L-lysine(3-)  (intracellular)
   Genes: RrIowa_1082

4. UDP-N-acetylmuramoyl-L-alanyl-D-glutamate:(L)-meso-2,6-diaminoheptanedioate gamma-ligase (ADP-forming), EC 6.3.2.13
   H(+) + UDP-N-acetylmuramoyl-L-alanyl-D-gamma-glutamyl-meso-2,6-diaminoheptanedioate(4-) + ADP + phosphate <=> ATP + meso-2,6-diaminopimelic acid dizwitterion + UDP-N-acetylmuramoyl-L-alanyl-D-glutamate(4-)  (intracellular)
   Genes: RrIowa_1084

5. UDP-N-acetylmuramoyl-L-alanine:D-glutamate ligase(ADP-forming), EC 6.3.2.9
   H(+) + ADP + phosphate + UDP-N-acetylmuramoyl-L-alanyl-D-glutamate(4-) <=> UDP-N-acetylmuramoyl-L-alaninate(3-) + ATP + D-glutamate  (intracellular)
   Genes: RrIowa_0666

6. UDP-N-acetylmuramate:L-alanine ligase (ADP-forming), EC 6.3.2.8
   H(+) + UDP-N-acetylmuramoyl-L-alaninate(3-) + ADP + phosphate <=> ATP + L-alanine zwitterion + UDP-N-acetyl-alpha-D-muramate  (intracellular)
   Genes: RrIowa_0401

7. UDP-N-acetylmuramate:NADP+ oxidoreductase, EC 1.1.1.158
   H(+) + NADH(2-) + UDP-N-acetyl-3-O-(1-carboxylatovinyl)-alpha-D-glucosamine <=> UDP-N-acetyl-alpha-D-muramate + NAD(+)  (intracellular)
   Genes: RrIowa_0402

8. UDP-N-acetylmuramate:NADP+ oxidoreductase, EC 1.1.1.158
   H(+) + UDP-N-acetyl-3-O-(1-carboxylatovinyl)-alpha-D-glucosamine + NADPH <=> NADP(+) + UDP-N-acetyl-alpha-D-muramate  (intracellular)
   Genes: RrIowa_0402

9. UDP-N-acetyl-D-glucosamine:N-acetyl-alpha-D-muramyl(oyl-L-Ala-gamma-D-Glu-L-Lys-D-Ala-D-Ala)-diphosphoundecaprenol 4-beta-N-acetylglucosaminlytransferase, EC 2.4.1.227
   H(+) + undecaprenyldiphosphonato-N-acetyl-(N-acetylglucosaminyl)muramoyl-L-alanyl-gamma-D-glutamyl-L-lysyl-D-alanyl-D-alanine + UDP <=> undecaprenyldiphosphonato-N-acetylmuramoyl-L-alanyl-D-gamma-glutamyl-L-lysyl-D-alanyl-D-alanine + UDP-N-acetyl-alpha-D-glucosamine(2-)  (intracellular)
   Genes: RrIowa_0668

10. UDPMurAc(oyl-L-Ala-D-gamma-Glu-L-Lys-D-Ala-D-Ala):undecaprenyl-phosphate phospho-N-acetylmuramoyl-pentapeptide-transferase, EC 2.7.8.13
   undecaprenyldiphosphonato-N-acetylmuramoyl-L-alanyl-D-gamma-glutamyl-L-lysyl-D-alanyl-D-alanine + UMP(2-) <=> UDP-N-acetyl-alpha-D-muramoyl-L-alanyl-gamma-D-glutamyl-L-lysyl-D-alanyl-D-alanine + ditrans,octacis-undecaprenyl phosphate  (intracellular)
   Genes: RrIowa_1081

11. UDP-N-acetylmuramoyl-L-alanyl-gamma-D-glutamyl-meso-2,6-diaminopimeloyl-D-alanyl-D-alanine:undecaprenyl-phosphate phospho-N-acetylmuramoyl-pentapeptide-transferase, EC 2.7.8.13
   UDP-N-acetylmuramoyl-L-alanyl-D-glutamyl-6-carboxy-L-lysyl-D-alanyl-D-alanine + ditrans,octacis-undecaprenyl phosphate <=> N-acetylmuramoyl-L-alanyl-D-glutamyl-meso-2,6-diaminopimelyl-D-alanyl-D-alanine-diphosphoundecaprenol + UMP(2-)  (intracellular)
   Genes: RrIowa_1081

12. UDP-N-acetyl-D-glucosamine:undecaprenyl-diphospho-N-acetylmuramoyl-L-alanyl-gamma-D-glutamyl-meso-2,6-diaminopimeloyl-D-alanyl-D-alanine 4-beta-N-acetylglucosaminlytransferase, EC 2.4.1.227
   H(+) + N-acetylmuramoyl-L-alanyl-D-glutamyl-meso-2,6-diaminopimelyl-D-alanyl-D-alanine-diphosphoundecaprenyl-N-acetylglucosamine + UDP <=> N-acetylmuramoyl-L-alanyl-D-glutamyl-meso-2,6-diaminopimelyl-D-alanyl-D-alanine-diphosphoundecaprenol + UDP-N-acetyl-alpha-D-glucosamine(2-)  (intracellular)
   Genes: RrIowa_0668

13. Phosphoenolpyruvate:UDP-N-acetyl-D-glucosamine 1-carboxyvinyl-transferase, EC 2.5.1.7
   UDP-N-acetyl-alpha-D-glucosamine(2-) + phosphoenolpyruvate <=> UDP-N-acetyl-3-O-(1-carboxylatovinyl)-alpha-D-glucosamine + phosphate  (intracellular)
   Genes: RrIowa_1050